Pathway: Nitrogen cycle - Arcobacter nitrofigilis
KEGG pathway ant01310
Organism: Arcobacter nitrofigilis (Prokaryotes > Bacteria > Campylobacterota > Arcobacter)
Genes are placed on KEGG's reference pathway by orthology. The organism may not use every step.
Class: Pathway map

Assimilatory nitrate reduction, nitrate => ammonia (module M00531, complete in this genome)
1) Nitrate => Nitrite. Nitrite + H2O + 2 Oxidized ferredoxin <=> Nitrate + 2 Reduced ferredoxin (R00791, EC 1.7.7.2). Catalysed by ferredoxin-nitrate reductase: Arnit_0403. Alternatively: Nitrite + Acceptor + H2O <=> Nitrate + Reduced acceptor (R00798, EC 1.7.99.-). Catalysed by nitrate reductase (cytochrome): Arnit_0588; nitrate reductase (cytochrome), electron transfer subunit: Arnit_0585.
2) Nitrite => Ammonia. Ammonia + 3 NAD+ + 2 H2O <=> Nitrite + 3 NADH + 3 H+ (R00787, EC 1.7.1.4). Catalysed by nitrite reductase [NAD(P)H] small subunit: Arnit_0396; nitrite reductase [NAD(P)H] large subunit: Arnit_0397. Alternatively: Ammonia + 3 NADP+ + 2 H2O <=> Nitrite + 3 NADPH + 3 H+ (R00789, EC 1.7.1.4). Catalysed by nitrite reductase [NAD(P)H] small subunit: Arnit_0396; nitrite reductase [NAD(P)H] large subunit: Arnit_0397.

Further reactions
Nitrogen => Ammonia. 16 ATP + Nitrogen + 8 Reduced ferredoxin + 8 H+ + 16 H2O <=> 16 Orthophosphate + 16 ADP + 8 Oxidized ferredoxin + 2 Ammonia + Hydrogen (R05185, EC 1.18.6.1). Catalysed by nitrogenase molybdenum-iron protein alpha chain: Arnit_0047; nitrogenase iron protein NifH: Arnit_0049; nitrogenase molybdenum-iron protein beta chain: Arnit_0046.
Hydroxylamine => Nitrite. Hydroxylamine + H2O + 4 Ferricytochrome c <=> Nitrite + 4 Ferrocytochrome c + 5 H+ (R10164, EC 1.7.2.6). Catalysed by hydroxylamine dehydrogenase: Arnit_1867.
Nitrate => Nitrite. 2 Ferrocytochrome + Nitrate <=> 2 Ferricytochrome + Nitrite + H2O (R03071, EC 1.9.6.1). Catalysed by nitrate reductase (cytochrome): Arnit_0588.

Modules complete in this genome
Assimilatory nitrate reduction, nitrate => ammonia (M00531)
Nitrogen fixation, nitrogen => ammonia (M00175)
